Fatty acid activation in an organism or community that the file does not name
Subsystem of iEhel (maureencarey/paradigm), a genome-scale metabolic model of an organism or community that the file does not name. It holds 7 reactions.
The model file names no subsystems; reactions are grouped by the subsystem or pathway that their identifiers have in BiGG, VMH, KEGG or MetaCyc, so a group may be only a fragment of its pathway.

- ATP + Coenzyme A + Octadecanoate (n-C18:0) -> AMP + Diphosphate + Stearoyl-CoA (n-C18:0CoA) in the cytoplasm. Fatty acid  CoA ligase  octadecanoate (EC 6.2.1.3), no gene assigned. Rhea 33616, 33618; MetaNetX MNXR99164.
- ATP + Coenzyme A + Linoleic acid (all cis C18:2) n-6 -> AMP + Linoleic coenzyme A + Diphosphate in the cytoplasm. Linoleic acid:CoA ligase (AMP-forming) (EC 6.2.1.3), no gene assigned. Rhea 33654, 33651; MetaNetX MNXR99175.
- ATP + Coenzyme A + Hexadecenoate (n-C16:1) -> AMP + Hexadecenoyl-CoA (n-C16:1CoA) + Diphosphate in the cytoplasm. Fatty acid  CoA ligase  hexadecenoate, no gene assigned. MetaNetX MNXR99156.
- ATP + Coenzyme A + Gamma-linolenic acid -> AMP + Gamma-linolenoyl-CoA + Diphosphate in the cytoplasm. Gamma-Linolenic acid:CoA ligase (AMP-forming), no gene assigned. MetaNetX MNXR99177.
- ATP + Coenzyme A + Hexadecanoate (n-C16:0) -> AMP + Palmitoyl-CoA (n-C16:0CoA) + Diphosphate in the cytoplasm. Fatty acid  CoA ligase  hexadecanoate (EC 6.2.1.3), no gene assigned. Rhea 30751, 30753; KEGG R01280; MetaNetX MNXR99153.
- ATP + Coenzyme A + Octadecenoate (n-C18:1) -> AMP + Octadecenoyl-CoA (n-C18:1CoA) + Diphosphate in the cytoplasm. Fatty acid  CoA ligase  octadecenoate, no gene assigned. MetaNetX MNXR99168.
- ATP + Coenzyme A + Alpha-Linolenic acid, C18:3, n-3 -> AMP + Alpha-Linolenoyl-CoA + Diphosphate in the cytoplasm. Alpha-Linolenic acid:CoA ligase (AMP-forming) (EC 6.2.1.3), no gene assigned. Rhea 44938, 44937; MetaNetX MNXR99178.